# Phenylalanine, tyrosine and tryptophan biosynthesis - Polaribacter sp. ALD11
KEGG pathway poa00400
Organism: Polaribacter sp. ALD11 (Prokaryotes > Bacteria > Bacteroidota > Polaribacter)
Genes are placed on KEGG's reference pathway by orthology. The organism may not use every step.
Only part of this genome's gene assignments is listed here.
Class: Metabolism > Amino acid metabolism

[Tryptophan biosynthesis, chorismate => tryptophan (module M00023, complete in this genome)]
1. Chorismate => Anthranilate. Chorismate + Ammonia <=> Anthranilate + Pyruvate + H2O (R00985, EC 4.1.3.27). Catalysed by anthranilate synthase component I: CW731_14475; anthranilate synthase component II: CW731_14480. Alternatively: Chorismate + L-Glutamine <=> Anthranilate + Pyruvate + L-Glutamate (R00986, EC 4.1.3.27). Catalysed by anthranilate synthase component I: CW731_14475; anthranilate synthase component II: CW731_14480.
2. Anthranilate <=> N-(5-Phospho-D-ribosyl)anthranilate. N-(5-Phospho-D-ribosyl)anthranilate + Diphosphate <=> Anthranilate + 5-Phospho-alpha-D-ribose 1-diphosphate (R01073, EC 2.4.2.18). Catalysed by anthranilate phosphoribosyltransferase: trpD (CW731_14485).
3. N-(5-Phospho-D-ribosyl)anthranilate <=> 1-(2-Carboxyphenylamino)-1-deoxy-D-ribulose 5-phosphate (R03509, EC 5.3.1.24). Catalysed by phosphoribosylanthranilate isomerase: CW731_14495.
4. 1-(2-Carboxyphenylamino)-1-deoxy-D-ribulose 5-phosphate <=> Indoleglycerol phosphate. 1-(2-Carboxyphenylamino)-1-deoxy-D-ribulose 5-phosphate <=> Indoleglycerol phosphate + CO2 + H2O (R03508, EC 4.1.1.48). Catalysed by indole-3-glycerol phosphate synthase: CW731_14490.
5. Indoleglycerol phosphate <=> L-Tryptophan. L-Serine + Indoleglycerol phosphate <=> L-Tryptophan + D-Glyceraldehyde 3-phosphate + H2O (R02722, EC 4.2.1.20). Catalysed by tryptophan synthase alpha chain: CW731_14510; tryptophan synthase beta chain: trpB (CW731_14500).

[Shikimate pathway, phosphoenolpyruvate + erythrose-4P => chorismate (module M00022, partly present)]
1. Phosphoenolpyruvate + D-Erythrose 4-phosphate => 2-Dehydro-3-deoxy-D-arabino-heptonate 7-phosphate. Reaction R01826.
2. 2-Dehydro-3-deoxy-D-arabino-heptonate 7-phosphate => 3-Dehydroquinate. 2-Dehydro-3-deoxy-D-arabino-heptonate 7-phosphate <=> 3-Dehydroquinate + Orthophosphate (R03083, EC 4.2.3.4). Catalysed by 3-dehydroquinate synthase: aroB (CW731_01770).
3. 3-Dehydroquinate <=> 3-Dehydroshikimate. 3-Dehydroquinate <=> 3-Dehydroshikimate + H2O (R03084, EC 4.2.1.10). Catalysed by 3-dehydroquinate dehydratase II: aroQ (CW731_03555).
4. 3-Dehydroshikimate <=> Shikimate. Reaction R02413.
5. Shikimate => Shikimate 3-phosphate. ATP + Shikimate <=> ADP + Shikimate 3-phosphate (R02412, EC 2.7.1.71). Catalysed by shikimate kinase: CW731_03160.
6. Shikimate 3-phosphate <=> 5-O-(1-Carboxyvinyl)-3-phosphoshikimate. Phosphoenolpyruvate + Shikimate 3-phosphate <=> Orthophosphate + 5-O-(1-Carboxyvinyl)-3-phosphoshikimate (R03460, EC 2.5.1.19). Catalysed by 3-phosphoshikimate 1-carboxyvinyltransferase: CW731_14080.
7. 5-O-(1-Carboxyvinyl)-3-phosphoshikimate => Chorismate. 5-O-(1-Carboxyvinyl)-3-phosphoshikimate <=> Chorismate + Orthophosphate (R01714, EC 4.2.3.5). Catalysed by chorismate synthase: CW731_06510.

[Phenylalanine biosynthesis, chorismate => phenylpyruvate => phenylalanine (module M00024, partly present)]
1. Chorismate <=> Prephenate (R01715, EC 5.4.99.5). Catalysed by chorismate mutase: CW731_12615.
2. Prephenate => Phenylpyruvate. Prephenate <=> Phenylpyruvate + H2O + CO2 (R01373, EC 4.2.1.51). Catalysed by prephenate dehydratase: CW731_12600.
3. Phenylpyruvate <=> L-Phenylalanine. L-Phenylalanine + 2-Oxoglutarate <=> Phenylpyruvate + L-Glutamate (R00694, EC 2.6.1.1, 2.6.1.9). Catalysed by aspartate aminotransferase: CW731_00840, CW731_14310; histidinol-phosphate aminotransferase: hisC (CW731_02335).

[Tyrosine biosynthesis, chorismate => HPP => tyrosine (module M00025, partly present)]
1. Chorismate <=> Prephenate. Reaction R01715 (CW731_12615), as in step 1 of module M00024.
2. Prephenate <=> 3-(4-Hydroxyphenyl)pyruvate. Prephenate + NAD+ <=> 3-(4-Hydroxyphenyl)pyruvate + CO2 + NADH + H+ (R01728, EC 1.3.1.12). Catalysed by prephenate dehydrogenase: CW731_12610.
3. 3-(4-Hydroxyphenyl)pyruvate <=> L-Tyrosine. L-Tyrosine + 2-Oxoglutarate <=> 3-(4-Hydroxyphenyl)pyruvate + L-Glutamate (R00734, EC 2.6.1.1, 2.6.1.9). Catalysed by aspartate aminotransferase: CW731_00840, CW731_14310; histidinol-phosphate aminotransferase: hisC.

[Further reactions]
L-Arogenate => L-Phenylalanine. L-Arogenate <=> L-Phenylalanine + H2O + CO2 (R00691, EC 4.2.1.51). Catalysed by prephenate dehydratase: CW731_12600.
Indoleglycerol phosphate <=> Indole. Indoleglycerol phosphate <=> Indole + D-Glyceraldehyde 3-phosphate (R02340, EC 4.2.1.20). Catalysed by tryptophan synthase alpha chain: CW731_14510; tryptophan synthase beta chain: trpB.
Indole => L-Tryptophan. L-Serine + Indole <=> L-Tryptophan + H2O (R00674, EC 4.2.1.20). Catalysed by tryptophan synthase alpha chain: CW731_14510; tryptophan synthase beta chain: trpB.
L-Phenylalanine => L-Tyrosine. Tetrahydrobiopterin + L-Phenylalanine + Oxygen <=> Dihydrobiopterin + L-Tyrosine + H2O (R01795, EC 1.14.16.1). Catalysed by phenylalanine-4-hydroxylase: CW731_08605.

[Modules complete in this genome]
Tryptophan biosynthesis, chorismate => tryptophan (M00023)
